Pathway: Phenylalanine metabolism - Burkholderia cepacia ATCC 25416
KEGG pathway bcep00360
Organism: Burkholderia cepacia ATCC 25416 (Prokaryotes > Bacteria > Betaproteobacteria > Burkholderia)
Projected from a reference pathway through KEGG orthologs, so not all of it need apply to this organism.
Class: Metabolism > Amino acid metabolism

Phenylacetate degradation, phenylaxetate => acetyl-CoA/succinyl-CoA (module M00878, partly present)
(1) Phenylacetic acid => Phenylacetyl-CoA. ATP + Phenylacetic acid + CoA <=> AMP + Diphosphate + Phenylacetyl-CoA (R02539, EC 6.2.1.30). Catalysed by phenylacetate-CoA ligase: APZ15_06250, APZ15_30455.
(2) Phenylacetyl-CoA => 2-(1,2-Epoxy-1,2-dihydrophenyl)acetyl-CoA. Phenylacetyl-CoA + Oxygen + NADPH + H+ <=> 2-(1,2-Epoxy-1,2-dihydrophenyl)acetyl-CoA + H2O + NADP+ (R09838, EC 1.14.13.149). Catalysed by ring-1,2-phenylacetyl-CoA epoxidase subunit PaaA: APZ15_05205; ring-1,2-phenylacetyl-CoA epoxidase subunit PaaB: APZ15_05200; ring-1,2-phenylacetyl-CoA epoxidase subunit PaaC: APZ15_05195; ring-1,2-phenylacetyl-CoA epoxidase subunit PaaD: APZ15_05190; ring-1,2-phenylacetyl-CoA epoxidase subunit PaaE: APZ15_05185.
(3) 2-(1,2-Epoxy-1,2-dihydrophenyl)acetyl-CoA <=> 2-Oxepin-2(3H)-ylideneacetyl-CoA (R09837, EC 5.3.3.18). Catalysed by 2-(1,2-epoxy-1,2-dihydrophenyl)acetyl-CoA isomerase: APZ15_06260.
(4) 2-Oxepin-2(3H)-ylideneacetyl-CoA => 3-Oxo-5,6-dehydrosuberyl-CoA semialdehyde. Reaction R09836. No gene is listed for this step.
(5) 3-Oxo-5,6-dehydrosuberyl-CoA semialdehyde => 3-Oxo-5,6-dehydrosuberyl-CoA. Reaction R09820. No gene is listed for this step.
(6) 3-Oxo-5,6-dehydrosuberyl-CoA => 5-Carboxy-2-pentenoyl-CoA. 3-Oxo-5,6-dehydrosuberyl-CoA + CoA <=> 5-Carboxy-2-pentenoyl-CoA + Acetyl-CoA (R09839, EC 2.3.1.223). Catalysed by 2-(1,2-epoxy-1,2-dihydrophenyl)acetyl-CoA isomerase: APZ15_06260.
(7) 5-Carboxy-2-pentenoyl-CoA => (3S)-3-Hydroxyadipyl-CoA. 5-Carboxy-2-pentenoyl-CoA + H2O <=> (3S)-3-Hydroxyadipyl-CoA (R06942, EC 4.2.1.17). Catalysed by enoyl-CoA hydratase: APZ15_06275.
(8) (3S)-3-Hydroxyadipyl-CoA => 3-Oxoadipyl-CoA. (3S)-3-Hydroxyadipyl-CoA + NAD+ <=> 3-Oxoadipyl-CoA + NADH + H+ (R06941, EC 1.1.1.157). Catalysed by 3-hydroxybutyryl-CoA dehydrogenase: APZ15_21180, APZ15_30450, APZ15_37380.
(9) 3-Oxoadipyl-CoA => Succinyl-CoA. Reaction R00829. No gene is listed for this step.

Further reactions
- Phenylacetyl-CoA => Phenylacetic acid. Phenylacetyl-CoA + H2O <=> Phenylacetic acid + CoA (R09840, EC 3.1.2.-). Catalysed by acyl-CoA thioesterase: APZ15_06255.
- Phenylpyruvate <=> L-Phenylalanine. L-Phenylalanine + 2-Oxoglutarate <=> Phenylpyruvate + L-Glutamate (R00694, EC 2.6.1.57, 2.6.1.9). Catalysed by histidinol-phosphate aminotransferase: APZ15_01895, APZ15_05745, APZ15_34245; aromatic-amino-acid transaminase: APZ15_16370, APZ15_32055.
- D-Phenylalanine => Phenylpyruvate. D-Phenylalanine + H2O + Quinone <=> Phenylpyruvate + Ammonia + Hydroquinone (R01374, EC 1.4.5.1). Catalysed by D-amino-acid dehydrogenase: APZ15_05645, APZ15_09025.
- Phenylpyruvate => 2-Hydroxyphenylacetate. Phenylpyruvate + Oxygen <=> 2-Hydroxyphenylacetate + CO2 (R01372, EC 1.13.11.27). Catalysed by 4-hydroxyphenylpyruvate dioxygenase: APZ15_05160, APZ15_31815.
- Phenylacetaldehyde <=> Phenylacetic acid. Phenylacetaldehyde + NAD+ + H2O <=> Phenylacetic acid + NADH + H+ (R02536, EC 1.2.1.39). Catalysed by phenylacetaldehyde dehydrogenase: APZ15_27620, APZ15_29005.
- L-Phenylalanine => N-Acetyl-L-phenylalanine. Acetyl-CoA + L-Phenylalanine <=> CoA + N-Acetyl-L-phenylalanine (R00693, EC 2.3.1.53). Catalysed by L-phenylalanine/L-methionine N-acetyltransferase: APZ15_24115.
- Phenethylamine <=> Phenylacetaldehyde. Phenethylamine + Oxygen + H2O <=> Phenylacetaldehyde + Ammonia + Hydrogen peroxide (R02613, EC 1.4.3.4). Catalysed by monoamine oxidase: APZ15_24970, APZ15_25025.
- L-Phenylalanine => L-Tyrosine. Tetrahydrobiopterin + L-Phenylalanine + Oxygen <=> Dihydrobiopterin + L-Tyrosine + H2O (R01795, EC 1.14.16.1). Catalysed by phenylalanine-4-hydroxylase: APZ15_04330.
- Phenylethyl alcohol <=> Phenylacetaldehyde. Phenylethyl alcohol + NAD+ <=> Phenylacetaldehyde + NADH + H+ (R02611, EC 1.1.1.90). Catalysed by aryl-alcohol dehydrogenase: APZ15_36385.

Other genes on the map
- APZ15_02340: cytochrome
